Path2Models BMID000000140216: Folate biosynthesis
Organism: Staphylococcus aureus (strain bovine RF122 / ET3-1)
25 reactions and 26 genes.
The model assigns no subsystems; reactions are grouped by the KEGG pathway of their KEGG reaction, so a group may be only a fragment of its pathway. Arrows are two-way because the pipeline did not curate directions.

1. dihydrofolate:NAD+ oxidoreductase, EC 1.5.1.3
   H(+) + NADH(2-) + folate <-> dihydrofolate(2-) + NAD(+)  (intracellular)
   Genes: SAB1281c
   KEGG R02235

2. 5,6,7,8-tetrahydrofolate:NAD+ oxidoreductase, EC 1.5.1.3
   H(+) + NADH(2-) + dihydrofolate(2-) <-> (6S)-5,6,7,8-tetrahydrofolate + NAD(+)  (intracellular)
   Genes: SAB1281c
   KEGG R00936

3. 5,6,7,8-tetrahydrofolate:NAD+ oxidoreductase, EC 1.5.1.3
   2 H(+) + 2 NADH(2-) + folate <-> (6S)-5,6,7,8-tetrahydrofolate + 2 NAD(+)  (intracellular)
   Genes: SAB1281c
   KEGG R00937

4. 5,6,7,8-tetrahydrofolate:NADP+ oxidoreductase, EC 1.5.1.3
   H(+) + dihydrofolate(2-) + NADPH <-> NADP(+) + (6S)-5,6,7,8-tetrahydrofolate  (intracellular)
   Genes: SAB1281c or MetaCyc_GJVS_1303_MONOMER
   KEGG R00939

5. dihydrofolate:NADP+ oxidoreductase, EC 1.5.1.3
   H(+) + NADPH + folate <-> dihydrofolate(2-) + NADP(+)  (intracellular)
   Genes: SAB1281c
   KEGG R02236

6. 7,8-dihydropteroate:L-glutamate ligase (ADP-forming), EC 6.3.2.12, 6.3.2.17
   H(+) + dihydrofolate(2-) + ADP + phosphate <-> ATP + L-glutamate + 7,8-dihydropteroate  (intracellular)
   Genes: SAB1523c or MetaCyc_GJVS_1545_MONOMER
   KEGG R02237

7. 2-amino-4-hydroxy-6-hydroxymethyl-7,8-dihydropteridine-diphosphate:4-aminobenzoate 2-amino-4-hydroxydihydropteridine-6-methenyltransferase, EC 2.5.1.15
   2-Amino-4-hydroxy-6-hydroxymethyl-7,8-dihydropteridine diphosphate + 4-aminobenzoate <-> diphosphate(3-) + 7,8-dihydropteroate  (intracellular)
   Genes: SAB0463 or MetaCyc_GJVS_469_MONOMER
   KEGG R03067

8. 2-amino-4-hydroxy-6-hydroxymethyl-7,8-dihydropteridine:4-aminobenzoate 2-amino-4-hydroxydihydropteridine-6-methenyltransferase, EC 2.5.1.15
   H2O + 7,8-dihydropteroate <-> 4-aminobenzoate + 2-amino-6-(hydroxymethyl)-7,8-dihydropteridin-4-ol  (intracellular)
   Genes: SAB0463
   KEGG R03066

9. ATP:2-amino-4-hydroxy-6-hydroxymethyl-7,8-dihydropteridine 6'-pyrophosphotransferase, EC 2.7.6.3
   H(+) + 2-Amino-4-hydroxy-6-hydroxymethyl-7,8-dihydropteridine diphosphate + AMP <-> ATP + 2-amino-6-(hydroxymethyl)-7,8-dihydropteridin-4-ol  (intracellular)
   Genes: SAB0465 or MetaCyc_GJVS_471_MONOMER
   KEGG R03503

10. 2-amino-4-hydroxy-6-(D-erythro-1,2,3-trihydroxypropyl)-7,8-dihydropteridine glycolaldehyde-lyase, EC 4.1.2.25
   7,8-dihydroneopterin <-> glycolaldehyde + 2-amino-6-(hydroxymethyl)-7,8-dihydropteridin-4-ol  (intracellular)
   Genes: SAB0464 or MetaCyc_GJVS_470_MONOMER
   KEGG R03504

11. 4-amino-4-deoxychorismate pyruvate-lyase, EC 4.1.3.38
   H(+) + pyruvate + 4-aminobenzoate <-> 4-amino-4-deoxychorismate(1-)  (intracellular)
   Genes: SAB0664
   KEGG R05553

12. chorismate:L-glutamine aminotransferase, EC 2.6.1.85
   chorismate(2-) + L-glutamine zwitterion <-> 4-amino-4-deoxychorismate(1-) + L-glutamate  (intracellular)
   Genes: SAB0662 or SAB0663 or MetaCyc_GJVS_489_MONOMER
   KEGG R01716

13. Tetrahydrofolyl-[Glu](n):L-glutamate gamma-ligase (ADP-forming), EC 6.3.2.17
   Tetrahydrofolyl-[Glu](n) + ATP + L-glutamate <-> Tetrahydrofolyl-[Glu](n) + ADP + phosphate  (intracellular)
   Genes: SAB1523c
   KEGG R04241

14. Tetrahydrofolate:L-glutamate gamma-ligase (ADP-forming), EC 6.3.2.17
   ATP + (6S)-5,6,7,8-tetrahydrofolate + L-glutamate <-> a tetrahydrofolate-glutamate + ADP + phosphate  (intracellular)
   Genes: SAB1523c
   KEGG R00942

15. GTP 8,9-lyase (cyclic pyranopterin monophosphate-forming), EC 4.1.99.18
   H2O + GTP <-> diphosphate(3-) + cyclic pyranopterin monophosphate hydrate  (intracellular)
   Genes: SAB2140c or SAB2146
   KEGG R09394

16. R09395
   cyclic pyranopterin monophosphate hydrate + 2 a sulfur acceptor <-> Molybdopterin  (intracellular)
   Genes: SAB2142c or SAB2143c
   KEGG R09395

17. R04638, EC 3.6.1.-, 3.6.1.n4
   H2O + 7,8-dihydroneopterin 3'-triphosphate(4-) <-> H(+) + diphosphate(3-) + 7,8-dihydroneopterin 3'-phosphate(2-)  (intracellular)
   KEGG R04638

18. R04621, EC 3.6.1.-
   phosphate + 7,8-dihydroneopterin <-> 7,8-dihydroneopterin 3'-phosphate(2-) + H2O  (intracellular)
   KEGG R04621

19. 5,6,7,8-tetrahydrofolate:NADP+ oxidoreductase, EC 1.5.1.3
   2 H(+) + 2 NADPH + folate <-> 2 NADP(+) + (6S)-5,6,7,8-tetrahydrofolate  (intracellular)
   Genes: SAB1281c
   KEGG R00940

20. 7-aminomethyl-7-carbaguanine:NADP+ oxidoreductase, EC 1.7.1.13
   3 H(+) + 7-cyano-7-deazaguanine + 2 NADPH <-> 7-ammoniomethyl-7-deazaguanine + 2 NADP(+)  (intracellular)
   Genes: SAB0678c or MetaCyc_GJVS_697_MONOMER
   KEGG R07605

21. 7-carboxy-7-carbaguanine:ammonia ligase (ADP-forming), EC 6.3.4.20
   H(+) + H2O + 7-cyano-7-deazaguanine + ADP + phosphate <-> NH4(+) + ATP + 7-carboxy-7-deazaguanine  (intracellular)
   Genes: SAB0661c
   KEGG R09978

22. 6-carboxy-5,6,7,8-tetrahydropterin ammonia-lyase, EC 4.3.99.3
   H(+) + 6-carboxy-5,6,7,8-tetrahydropterin <-> NH4(+) + 7-carboxy-7-deazaguanine  (intracellular)
   Genes: SAB0659c
   KEGG R10002

23. 2-Amino-4-hydroxy-6-(erythro-1,2,3-trihydroxypropyl) dihydropteridine triphosphate phosphohydrolase (alkaline optimum), EC 3.1.3.1
   3 H2O + 7,8-dihydroneopterin 3'-triphosphate(4-) <-> 2 H(+) + 3 phosphate + 7,8-dihydroneopterin  (intracellular)
   Genes: SAB2386 or SAB2502
   KEGG R04620

24. 2-amino-4-hydroxy-6-(erythro-1,2,3-trihydroxypropyl) dihydropteridine triphosphate lyase, EC 4.2.3.12
   H(+) + triphosphate(4-) + 6-pyruvoyl-5,6,7,8-tetrahydropterin <-> H(+) + 7,8-dihydroneopterin 3'-triphosphate(4-)  (intracellular)
   Genes: SAB0660c or MetaCyc_GJVS_679_MONOMER
   KEGG R04286

25. 7,8-dihydroneopterin 3'-triphosphate acetaldehyde-lyase (6-carboxy-5,6,7,8-tetrahydropterin and triphosphate-forming), EC 4.1.2.50
   H(+) + H2O + 7,8-dihydroneopterin 3'-triphosphate(4-) <-> 2 H(+) + 6-carboxy-5,6,7,8-tetrahydropterin + triphosphate(4-) + acetaldehyde  (intracellular)
   Genes: SAB0660c
   KEGG R09959